A KEGG organism pathway
Organism: Gimibacter soli (Prokaryotes > Bacteria > Alphaproteobacteria > Gimibacter) (part 1 of 2)
Genes are placed on KEGG's reference pathway by orthology. The organism may not use every step.

Reaction sequence 1
1) Pyruvate <=> (S)-2-Acetolactate. (S)-2-Acetolactate + CO2 <=> 2 Pyruvate (R00226, EC 2.2.1.6). Catalysed by acetolactate synthase I/II/III large subunit: PH603_12450, PH603_13535, PH603_15775; acetolactate synthase I/III small subunit: ilvN (PH603_13530).
2) (S)-2-Acetolactate <=> 3-Hydroxy-3-methyl-2-oxobutanoic acid (R05071, EC 1.1.1.86). Catalysed by ketol-acid reductoisomerase: ilvC (PH603_13525).
3) 3-Hydroxy-3-methyl-2-oxobutanoic acid <=> (R)-2,3-Dihydroxy-3-methylbutanoate. (R)-2,3-Dihydroxy-3-methylbutanoate + NADP+ <=> 3-Hydroxy-3-methyl-2-oxobutanoic acid + NADPH + H+ (R04440, EC 1.1.1.86). Catalysed by ketol-acid reductoisomerase: ilvC.
* Alternative to steps 2-3: (S)-2-Acetolactate => (R)-2,3-Dihydroxy-3-methylbutanoate. (R)-2,3-Dihydroxy-3-methylbutanoate + NADP+ <=> (S)-2-Acetolactate + NADPH + H+ (R04439, EC 1.1.1.86). Catalysed by ketol-acid reductoisomerase: ilvC.
4) (R)-2,3-Dihydroxy-3-methylbutanoate <=> 3-Methyl-2-oxobutanoic acid. (R)-2,3-Dihydroxy-3-methylbutanoate <=> 3-Methyl-2-oxobutanoic acid + H2O (R04441, EC 4.2.1.9). Catalysed by dihydroxy-acid dehydratase: ilvD (PH603_11380).
5) 3-Methyl-2-oxobutanoic acid <=> L-Valine. L-Valine + 2-Oxoglutarate <=> 3-Methyl-2-oxobutanoic acid + L-Glutamate (R01214, EC 2.6.1.42). Catalysed by branched-chain amino acid aminotransferase: PH603_13720.
6) New starting compound: 2-Oxobutanoate <=> (S)-2-Aceto-2-hydroxybutanoate. Pyruvate + 2-Oxobutanoate <=> (S)-2-Aceto-2-hydroxybutanoate + CO2 (R08648, EC 2.2.1.6). Catalysed by acetolactate synthase I/II/III large subunit: PH603_12450, PH603_13535, PH603_15775; acetolactate synthase I/III small subunit: ilvN.
7) (S)-2-Aceto-2-hydroxybutanoate <=> (R)-3-Hydroxy-3-methyl-2-oxopentanoate (R05069, EC 1.1.1.86). Catalysed by ketol-acid reductoisomerase: ilvC.
8) (R)-3-Hydroxy-3-methyl-2-oxopentanoate <=> (R)-2,3-Dihydroxy-3-methylpentanoate. (R)-2,3-Dihydroxy-3-methylpentanoate + NADP+ <=> (R)-3-Hydroxy-3-methyl-2-oxopentanoate + NADPH + H+ (R05068, EC 1.1.1.86). Catalysed by ketol-acid reductoisomerase: ilvC.
9) (R)-2,3-Dihydroxy-3-methylpentanoate <=> (S)-3-Methyl-2-oxopentanoic acid. (R)-2,3-Dihydroxy-3-methylpentanoate <=> (S)-3-Methyl-2-oxopentanoic acid + H2O (R05070, EC 4.2.1.9). Catalysed by dihydroxy-acid dehydratase: ilvD.
10) (S)-3-Methyl-2-oxopentanoic acid <=> L-Isoleucine. L-Isoleucine + 2-Oxoglutarate <=> (S)-3-Methyl-2-oxopentanoic acid + L-Glutamate (R02199, EC 2.6.1.42). Catalysed by branched-chain amino acid aminotransferase: PH603_13720.

Reaction sequence 2
1) 5-Phospho-alpha-D-ribose 1-diphosphate <=> 1-(5-Phospho-D-ribosyl)-ATP. 1-(5-Phospho-D-ribosyl)-ATP + Diphosphate <=> ATP + 5-Phospho-alpha-D-ribose 1-diphosphate (R01071, EC 2.4.2.17). Catalysed by ATP phosphoribosyltransferase: hisG (PH603_03690); ATP phosphoribosyltransferase regulatory subunit: PH603_14625.
2) 1-(5-Phospho-D-ribosyl)-ATP <=> Phosphoribosyl-AMP. 1-(5-Phospho-D-ribosyl)-ATP + H2O <=> Phosphoribosyl-AMP + Diphosphate (R04035, EC 3.6.1.31). Catalysed by phosphoribosyl-ATP pyrophosphohydrolase: PH603_02545.
3) Phosphoribosyl-AMP <=> 5-(5-Phospho-D-ribosylaminoformimino)-1-(5-phosphoribosyl)-imidazole-4-carboxamide. Phosphoribosyl-AMP + H2O <=> 5-(5-Phospho-D-ribosylaminoformimino)-1-(5-phosphoribosyl)-imidazole-4-carboxamide (R04037, EC 3.5.4.19). Catalysed by phosphoribosyl-AMP cyclohydrolase: hisI (PH603_04575).
4) 5-(5-Phospho-D-ribosylaminoformimino)-1-(5-phosphoribosyl)-imidazole-4-carboxamide <=> N-(5'-Phospho-D-1'-ribulosylformimino)-5-amino-1-(5''-phospho-D-ribosyl)-4-imidazolecarboxamide (R04640, EC 5.3.1.16). Catalysed by phosphoribosylformimino-5-aminoimidazole carboxamide ribotide isomerase: hisA (PH603_02555).
5) N-(5'-Phospho-D-1'-ribulosylformimino)-5-amino-1-(5''-phospho-D-ribosyl)-4-imidazolecarboxamide <=> D-erythro-1-(Imidazol-4-yl)glycerol 3-phosphate. N-(5'-Phospho-D-1'-ribulosylformimino)-5-amino-1-(5''-phospho-D-ribosyl)-4-imidazolecarboxamide + L-Glutamine <=> D-erythro-1-(Imidazol-4-yl)glycerol 3-phosphate + 1-(5'-Phosphoribosyl)-5-amino-4-imidazolecarboxamide + L-Glutamate (R04558, EC 4.3.2.10). Catalysed by imidazole glycerol-phosphate synthase subunit HisF: hisF (PH603_02550); imidazole glycerol-phosphate synthase subunit HisH: hisH (PH603_02560).
6) D-erythro-1-(Imidazol-4-yl)glycerol 3-phosphate <=> 3-(Imidazol-4-yl)-2-oxopropyl phosphate. D-erythro-1-(Imidazol-4-yl)glycerol 3-phosphate <=> 3-(Imidazol-4-yl)-2-oxopropyl phosphate + H2O (R03457, EC 4.2.1.19). Catalysed by imidazoleglycerol-phosphate dehydratase: hisB (PH603_02565).
7) 3-(Imidazol-4-yl)-2-oxopropyl phosphate <=> L-Histidinol phosphate. L-Histidinol phosphate + 2-Oxoglutarate <=> 3-(Imidazol-4-yl)-2-oxopropyl phosphate + L-Glutamate (R03243, EC 2.6.1.9). Catalysed by histidinol-phosphate aminotransferase: hisC (PH603_04175).
8) L-Histidinol phosphate <=> L-Histidinol. L-Histidinol phosphate + H2O <=> L-Histidinol + Orthophosphate (R03013, EC 3.1.3.15). Catalysed by histidinol-phosphatase: hisN (PH603_04740).
9) L-Histidinol <=> L-Histidinal. L-Histidinol + NAD+ <=> L-Histidinal + NADH + H+ (R03012, EC 1.1.1.23). Catalysed by histidinol dehydrogenase: hisD (PH603_03685).
10) L-Histidinal <=> L-Histidine. L-Histidinal + H2O + NAD+ <=> L-Histidine + NADH + H+ (R01163, EC 1.1.1.23). Catalysed by histidinol dehydrogenase: hisD.

Reaction sequence 3
1) Phosphoenolpyruvate + D-Erythrose 4-phosphate <=> 2-Dehydro-3-deoxy-D-arabino-heptonate 7-phosphate. Phosphoenolpyruvate + D-Erythrose 4-phosphate + H2O <=> 2-Dehydro-3-deoxy-D-arabino-heptonate 7-phosphate + Orthophosphate (R01826, EC 2.5.1.54). Catalysed by 3-deoxy-7-phosphoheptulonate synthase: PH603_10710.
2) 2-Dehydro-3-deoxy-D-arabino-heptonate 7-phosphate <=> 3-Dehydroquinate. 2-Dehydro-3-deoxy-D-arabino-heptonate 7-phosphate <=> 3-Dehydroquinate + Orthophosphate (R03083, EC 4.2.3.4). Catalysed by 3-dehydroquinate synthase: aroB (PH603_00200).
3) 3-Dehydroquinate <=> 3-Dehydroshikimate. 3-Dehydroquinate <=> 3-Dehydroshikimate + H2O (R03084, EC 4.2.1.10). Catalysed by 3-dehydroquinate dehydratase II: aroQ (PH603_09460).
4) 3-Dehydroshikimate <=> Shikimate. Shikimate + NADP+ <=> 3-Dehydroshikimate + NADPH + H+ (R02413, EC 1.1.1.25). Catalysed by shikimate dehydrogenase: aroE (PH603_02340).
5) Shikimate <=> Shikimate 3-phosphate. ATP + Shikimate <=> ADP + Shikimate 3-phosphate (R02412, EC 2.7.1.71). Catalysed by shikimate kinase: PH603_00195.
6) Shikimate 3-phosphate <=> 5-O-(1-Carboxyvinyl)-3-phosphoshikimate. Phosphoenolpyruvate + Shikimate 3-phosphate <=> Orthophosphate + 5-O-(1-Carboxyvinyl)-3-phosphoshikimate (R03460, EC 2.5.1.19). Catalysed by 3-phosphoshikimate 1-carboxyvinyltransferase: aroA (PH603_03095).
7) 5-O-(1-Carboxyvinyl)-3-phosphoshikimate <=> Chorismate. 5-O-(1-Carboxyvinyl)-3-phosphoshikimate <=> Chorismate + Orthophosphate (R01714, EC 4.2.3.5). Catalysed by chorismate synthase: aroC (PH603_08825).

Reaction sequence 4
1) Chorismate <=> Anthranilate. Chorismate + Ammonia <=> Anthranilate + Pyruvate + H2O (R00985, EC 4.1.3.27). Catalysed by anthranilate synthase component I: trpE (PH603_10425); anthranilate synthase component II: PH603_10435. Alternatively: Chorismate + L-Glutamine <=> Anthranilate + Pyruvate + L-Glutamate (R00986, EC 4.1.3.27). Catalysed by anthranilate synthase component I: trpE; anthranilate synthase component II: PH603_10435.
2) Anthranilate <=> N-(5-Phospho-D-ribosyl)anthranilate. N-(5-Phospho-D-ribosyl)anthranilate + Diphosphate <=> Anthranilate + 5-Phospho-alpha-D-ribose 1-diphosphate (R01073, EC 2.4.2.18). Catalysed by anthranilate phosphoribosyltransferase: trpD (PH603_10440).
3) N-(5-Phospho-D-ribosyl)anthranilate <=> 1-(2-Carboxyphenylamino)-1-deoxy-D-ribulose 5-phosphate (R03509, EC 5.3.1.24). Catalysed by phosphoribosylanthranilate isomerase: PH603_03810.
4) 1-(2-Carboxyphenylamino)-1-deoxy-D-ribulose 5-phosphate <=> Indoleglycerol phosphate. 1-(2-Carboxyphenylamino)-1-deoxy-D-ribulose 5-phosphate <=> Indoleglycerol phosphate + CO2 + H2O (R03508, EC 4.1.1.48). Catalysed by indole-3-glycerol phosphate synthase: trpC (PH603_10445).
5) Indoleglycerol phosphate <=> L-Tryptophan. L-Serine + Indoleglycerol phosphate <=> L-Tryptophan + D-Glyceraldehyde 3-phosphate + H2O (R02722, EC 4.2.1.20). Catalysed by tryptophan synthase alpha chain: trpA (PH603_03800); tryptophan synthase beta chain: trpB (PH603_03805).

Reaction sequence 5
1) Acetyl-CoA + Oxaloacetate <=> Citrate. Citrate + CoA <=> Acetyl-CoA + H2O + Oxaloacetate (R00351, EC 2.3.3.1). Catalysed by citrate synthase: PH603_10470, PH603_12035.
2) Citrate <=> cis-Aconitate. Citrate <=> cis-Aconitate + H2O (R01325, EC 4.2.1.3). Catalysed by aconitate hydratase A / 2-methylisocitrate dehydratase: acnA (PH603_01760).
3) cis-Aconitate <=> Isocitrate. Isocitrate <=> cis-Aconitate + H2O (R01900, EC 4.2.1.3). Catalysed by aconitate hydratase A / 2-methylisocitrate dehydratase: acnA.
4) Isocitrate <=> Glyoxylate. Isocitrate <=> Succinate + Glyoxylate (R00479, EC 4.1.3.1). Catalysed by isocitrate/methylisocitrate lyase: aceA (PH603_01025).
5) Acetyl-CoA + Glyoxylate <=> (S)-Malate. (S)-Malate + CoA <=> Acetyl-CoA + H2O + Glyoxylate (R00472, EC 2.3.3.9). Catalysed by malate synthase: aceB (PH603_01020).
6) (S)-Malate <=> Oxaloacetate. (S)-Malate + NAD+ <=> Oxaloacetate + NADH + H+ (R00342, EC 1.1.1.37). Catalysed by malate dehydrogenase: mdh (PH603_15855).

Reaction sequence 6
1) L-Aspartate <=> 4-Phospho-L-aspartate. ATP + L-Aspartate <=> ADP + 4-Phospho-L-aspartate (R00480, EC 2.7.2.4). Catalysed by aspartate kinase: PH603_00080.
2) 4-Phospho-L-aspartate <=> L-Aspartate 4-semialdehyde. L-Aspartate 4-semialdehyde + Orthophosphate + NADP+ <=> 4-Phospho-L-aspartate + NADPH + H+ (R02291, EC 1.2.1.11). Catalysed by aspartate-semialdehyde dehydrogenase: PH603_15945.
3) L-Aspartate 4-semialdehyde <=> L-Homoserine. L-Homoserine + NAD+ <=> L-Aspartate 4-semialdehyde + NADH + H+ (R01773, EC 1.1.1.3). Catalysed by homoserine dehydrogenase: PH603_11230. Alternatively: L-Homoserine + NADP+ <=> L-Aspartate 4-semialdehyde + NADPH + H+ (R01775, EC 1.1.1.3). Catalysed by homoserine dehydrogenase: PH603_11230.
4) L-Homoserine <=> O-Phospho-L-homoserine. ATP + L-Homoserine <=> ADP + O-Phospho-L-homoserine (R01771, EC 2.7.1.39). Catalysed by homoserine kinase type II: thrB (PH603_13920).
5) O-Phospho-L-homoserine <=> L-Threonine. O-Phospho-L-homoserine + H2O <=> L-Threonine + Orthophosphate (R01466, EC 4.2.3.1). Catalysed by threonine synthase: thrC (PH603_13995).

Reaction sequence 7
1) 3-Methyl-2-oxobutanoic acid + Acetyl-CoA <=> alpha-Isopropylmalate. alpha-Isopropylmalate + CoA <=> Acetyl-CoA + 3-Methyl-2-oxobutanoic acid + H2O (R01213, EC 2.3.3.13). Catalysed by 2-isopropylmalate synthase: PH603_13515.
2) alpha-Isopropylmalate <=> (2R,3S)-3-Isopropylmalate. alpha-Isopropylmalate <=> 2-Isopropylmaleate + H2O (R03968, EC 4.2.1.33). Catalysed by 3-isopropylmalate/(R)-2-methylmalate dehydratase large subunit: leuC (PH603_15960); 3-isopropylmalate/(R)-2-methylmalate dehydratase small subunit: leuD (PH603_15955). Then: (2R,3S)-3-Isopropylmalate <=> 2-Isopropylmaleate + H2O (R04001, EC 4.2.1.33). Catalysed by 3-isopropylmalate/(R)-2-methylmalate dehydratase large subunit: leuC; 3-isopropylmalate/(R)-2-methylmalate dehydratase small subunit: leuD.
3) (2R,3S)-3-Isopropylmalate => 4-Methyl-2-oxopentanoate. (2R,3S)-3-Isopropylmalate + NAD+ <=> (2S)-2-Isopropyl-3-oxosuccinate + NADH + H+ (R04426, EC 1.1.1.85). Catalysed by 3-isopropylmalate dehydrogenase: leuB (PH603_15950). Then: 4-Methyl-2-oxopentanoate + CO2 <=> (2S)-2-Isopropyl-3-oxosuccinate (R01652). Non-enzymatic.

Reaction sequence 8
1) D-Glucose 1-phosphate <=> dTDP-glucose. dTTP + D-Glucose 1-phosphate <=> Diphosphate + dTDP-glucose (R02328, EC 2.7.7.24). Catalysed by glucose-1-phosphate thymidylyltransferase: rfbA (PH603_05075).
2) dTDP-glucose <=> dTDP-4-oxo-6-deoxy-D-glucose. dTDP-glucose <=> dTDP-4-oxo-6-deoxy-D-glucose + H2O (R06513, EC 4.2.1.46). Catalysed by dTDP-glucose 4,6-dehydratase: rfbB (PH603_05085).
3) dTDP-4-oxo-6-deoxy-D-glucose <=> dTDP-4-dehydro-beta-L-rhamnose (R06514, EC 5.1.3.13). Catalysed by dTDP-4-dehydrorhamnose 3,5-epimerase: rfbC (PH603_05090).
4) dTDP-4-dehydro-beta-L-rhamnose <=> dTDP-L-rhamnose. dTDP-L-rhamnose + NADP+ <=> dTDP-4-dehydro-beta-L-rhamnose + NADPH + H+ (R02777, EC 1.1.1.133). Catalysed by dTDP-4-dehydrorhamnose reductase: rfbD (PH603_05080).

Reaction sequence 9 (genes listed for only part of it)
1) GTP <=> 2,5-Diamino-6-(5-phospho-D-ribosylamino)pyrimidin-4(3H)-one. GTP + 4 H2O <=> Formate + 2,5-Diamino-6-(5-phospho-D-ribosylamino)pyrimidin-4(3H)-one + 2 Orthophosphate (R00425, EC 3.5.4.25). Catalysed by GTP cyclohydrolase II: ribA (PH603_02450); 3,4-dihydroxy 2-butanone 4-phosphate synthase / GTP cyclohydrolase II: ribB (PH603_10630).
2) 2,5-Diamino-6-(5-phospho-D-ribosylamino)pyrimidin-4(3H)-one <=> 5-Amino-6-(5'-phosphoribosylamino)uracil. 2,5-Diamino-6-(5-phospho-D-ribosylamino)pyrimidin-4(3H)-one + H2O <=> 5-Amino-6-(5'-phosphoribosylamino)uracil + Ammonia (R03459, EC 3.5.4.26). Catalysed by diaminohydroxyphosphoribosylaminopyrimidine deaminase / 5-amino-6-(5-phosphoribosylamino)uracil reductase: ribD (PH603_10640).
3) 5-Amino-6-(5'-phosphoribosylamino)uracil <=> 5-Amino-6-(5'-phospho-D-ribitylamino)uracil. 5-Amino-6-(5'-phospho-D-ribitylamino)uracil + NADP+ <=> 5-Amino-6-(5'-phosphoribosylamino)uracil + NADPH + H+ (R03458, EC 1.1.1.193). Catalysed by diaminohydroxyphosphoribosylaminopyrimidine deaminase / 5-amino-6-(5-phosphoribosylamino)uracil reductase: ribD.
4) 5-Amino-6-(5'-phospho-D-ribitylamino)uracil <=> 5-Amino-6-(1-D-ribitylamino)uracil. Reaction R07280. No gene is listed for this step.
5) New starting compound: D-Ribulose 5-phosphate <=> L-3,4-Dihydroxybutan-2-one 4-phosphate. D-Ribulose 5-phosphate <=> L-3,4-Dihydroxybutan-2-one 4-phosphate + Formate (R07281, EC 4.1.99.12). Catalysed by 3,4-dihydroxy 2-butanone 4-phosphate synthase: PH603_12255; 3,4-dihydroxy 2-butanone 4-phosphate synthase / GTP cyclohydrolase II: ribB.
6) 5-Amino-6-(1-D-ribitylamino)uracil + L-3,4-Dihydroxybutan-2-one 4-phosphate <=> 6,7-Dimethyl-8-(D-ribityl)lumazine. 5-Amino-6-(1-D-ribitylamino)uracil + L-3,4-Dihydroxybutan-2-one 4-phosphate <=> 6,7-Dimethyl-8-(D-ribityl)lumazine + 2 H2O + Orthophosphate (R04457, EC 2.5.1.78). Catalysed by 6,7-dimethyl-8-ribityllumazine synthase: PH603_10625.
7) 6,7-Dimethyl-8-(D-ribityl)lumazine <=> Riboflavin. 2 6,7-Dimethyl-8-(D-ribityl)lumazine <=> Riboflavin + 5-Amino-6-(1-D-ribitylamino)uracil (R00066, EC 2.5.1.9). Catalysed by riboflavin synthase: PH603_10635.
8) Riboflavin <=> FMN. ATP + Riboflavin <=> ADP + FMN (R00549, EC 2.7.1.26). Catalysed by riboflavin kinase / FMN adenylyltransferase: PH603_04435.
9) FMN <=> FAD. ATP + FMN <=> Diphosphate + FAD (R00161, EC 2.7.7.2). Catalysed by riboflavin kinase / FMN adenylyltransferase: PH603_04435.

Reaction sequence 10 (genes listed for only part of it)
1) L-Glutamate <=> L-Glutamyl-tRNA(Glu). tRNA(Glu) + L-Glutamate + ATP <=> L-Glutamyl-tRNA(Glu) + Diphosphate + AMP (R05578, EC 6.1.1.17). Catalysed by glutamyl-tRNA synthetase: gltX (PH603_10465), gltX (PH603_10695).
2) L-Glutamyl-tRNA(Glu) <=> (S)-4-Amino-5-oxopentanoate. Reaction R04109. No gene is listed for this step.
3) (S)-4-Amino-5-oxopentanoate <=> 5-Aminolevulinate. Reaction R02272. No gene is listed for this step.
4) 5-Aminolevulinate <=> Porphobilinogen. 2 5-Aminolevulinate <=> Porphobilinogen + 2 H2O (R00036, EC 4.2.1.24). Catalysed by porphobilinogen synthase: hemB (PH603_10680).
5) Porphobilinogen <=> Hydroxymethylbilane. 4 Porphobilinogen + H2O <=> Hydroxymethylbilane + 4 Ammonia (R00084, EC 2.5.1.61). Catalysed by hydroxymethylbilane synthase: hemC (PH603_03240).
6) Hydroxymethylbilane <=> Uroporphyrinogen III. Hydroxymethylbilane <=> Uroporphyrinogen III + H2O (R03165, EC 4.2.1.75). Catalysed by uroporphyrinogen-III synthase: PH603_03245.
7) Uroporphyrinogen III <=> Coproporphyrinogen III. Uroporphyrinogen III <=> Coproporphyrinogen III + 4 CO2 (R03197, EC 4.1.1.37). Catalysed by uroporphyrinogen decarboxylase: hemE (PH603_02325).
8) Coproporphyrinogen III <=> Protoporphyrinogen IX. Coproporphyrinogen III + Oxygen <=> Protoporphyrinogen IX + 2 CO2 + 2 H2O (R03220, EC 1.3.3.3). Catalysed by coproporphyrinogen III oxidase: hemF (PH603_13755). Alternatively: Coproporphyrinogen III + 2 S-Adenosyl-L-methionine <=> Protoporphyrinogen IX + 2 CO2 + 2 L-Methionine + 2 5'-Deoxyadenosine (R06895, EC 1.3.98.3). Catalysed by oxygen-independent coproporphyrinogen III oxidase: hemN (PH603_08400).
9) Protoporphyrinogen IX => Protoporphyrin. Protoporphyrinogen IX + 3 Acceptor <=> Protoporphyrin + 3 Reduced acceptor (R12605, EC 1.3.99.-). Catalysed by protoporphyrinogen IX oxidase: PH603_02320.
10) Protoporphyrin <=> Heme. Protoporphyrin + Fe2+ <=> Heme + 2 H+ (R00310, EC 4.98.1.1). Catalysed by protoporphyrin/coproporphyrin ferrochelatase: hemH (PH603_04000).

Reaction sequence 11 (genes listed for only part of it)
1) D-Glyceraldehyde 3-phosphate + Pyruvate <=> 1-Deoxy-D-xylulose 5-phosphate. Pyruvate + D-Glyceraldehyde 3-phosphate <=> 1-Deoxy-D-xylulose 5-phosphate + CO2 (R05636, EC 2.2.1.7). Catalysed by 1-deoxy-D-xylulose-5-phosphate synthase: dxs (PH603_08795).
2) 1-Deoxy-D-xylulose 5-phosphate <=> 2-C-Methyl-D-erythritol 4-phosphate. 2-C-Methyl-D-erythritol 4-phosphate + NADP+ <=> 1-Deoxy-D-xylulose 5-phosphate + NADPH + H+ (R05688, EC 1.1.1.267). Catalysed by 1-deoxy-D-xylulose-5-phosphate reductoisomerase: PH603_08680.
3) 2-C-Methyl-D-erythritol 4-phosphate <=> 4-(Cytidine 5'-diphospho)-2-C-methyl-D-erythritol. 2-C-Methyl-D-erythritol 4-phosphate + CTP <=> 4-(Cytidine 5'-diphospho)-2-C-methyl-D-erythritol + Diphosphate (R05633, EC 2.7.7.60). Catalysed by 2-C-methyl-D-erythritol 4-phosphate cytidylyltransferase / 2-C-methyl-D-erythritol 2,4-cyclodiphosphate synthase: PH603_10325.
4) 4-(Cytidine 5'-diphospho)-2-C-methyl-D-erythritol <=> 2-Phospho-4-(cytidine 5'-diphospho)-2-C-methyl-D-erythritol. 4-(Cytidine 5'-diphospho)-2-C-methyl-D-erythritol + ATP <=> 2-Phospho-4-(cytidine 5'-diphospho)-2-C-methyl-D-erythritol + ADP (R05634, EC 2.7.1.148). Catalysed by 4-diphosphocytidyl-2-C-methyl-D-erythritol kinase: PH603_14505.
5) 2-Phospho-4-(cytidine 5'-diphospho)-2-C-methyl-D-erythritol <=> 2-C-Methyl-D-erythritol 2,4-cyclodiphosphate. 2-Phospho-4-(cytidine 5'-diphospho)-2-C-methyl-D-erythritol <=> 2-C-Methyl-D-erythritol 2,4-cyclodiphosphate + CMP (R05637, EC 4.6.1.12). Catalysed by 2-C-methyl-D-erythritol 4-phosphate cytidylyltransferase / 2-C-methyl-D-erythritol 2,4-cyclodiphosphate synthase: PH603_10325.
6) 2-C-Methyl-D-erythritol 2,4-cyclodiphosphate <=> 1-Hydroxy-2-methyl-2-butenyl 4-diphosphate. 2-C-Methyl-D-erythritol 2,4-cyclodiphosphate + 2 Reduced ferredoxin <=> 1-Hydroxy-2-methyl-2-butenyl 4-diphosphate + H2O + 2 Oxidized ferredoxin (R08689, EC 1.17.7.1). Catalysed by (E)-4-hydroxy-3-methylbut-2-enyl-diphosphate synthase: ispG (PH603_00060). Alternatively: 1-Hydroxy-2-methyl-2-butenyl 4-diphosphate + H2O + Oxidized flavodoxin <=> 2-C-Methyl-D-erythritol 2,4-cyclodiphosphate + Reduced flavodoxin (R10859, EC 1.17.7.3). Catalysed by (E)-4-hydroxy-3-methylbut-2-enyl-diphosphate synthase: ispG.
7) 1-Hydroxy-2-methyl-2-butenyl 4-diphosphate <=> Isopentenyl diphosphate. 1-Hydroxy-2-methyl-2-butenyl 4-diphosphate + 2 Reduced ferredoxin + 2 H+ <=> Isopentenyl diphosphate + 2 Oxidized ferredoxin + H2O (R05884, EC 1.17.7.4). Catalysed by 4-hydroxy-3-methylbut-2-en-1-yl diphosphate reductase: ispH (PH603_13915).
8) Isopentenyl diphosphate <=> Dimethylallyl diphosphate. Reaction R01123. No gene is listed for this step.

Reaction sequence 12 (genes listed for only part of it)
1) L-Aspartate <=> 4-Phospho-L-aspartate. Reaction R00480 (PH603_00080), as in step 1 of reaction sequence 6.
2) 4-Phospho-L-aspartate <=> L-Aspartate 4-semialdehyde. Reaction R02291 (PH603_15945), as in step 2 of reaction sequence 6.
3) L-Aspartate 4-semialdehyde <=> (2S,4S)-4-Hydroxy-2,3,4,5-tetrahydrodipicolinate. L-Aspartate 4-semialdehyde + Pyruvate <=> (2S,4S)-4-Hydroxy-2,3,4,5-tetrahydrodipicolinate + H2O (R10147, EC 4.3.3.7). Catalysed by 4-hydroxy-tetrahydrodipicolinate synthase: dapA (PH603_08155).
4) (2S,4S)-4-Hydroxy-2,3,4,5-tetrahydrodipicolinate <=> 2,3,4,5-Tetrahydrodipicolinate. 2,3,4,5-Tetrahydrodipicolinate + NAD+ + H2O <=> (2S,4S)-4-Hydroxy-2,3,4,5-tetrahydrodipicolinate + NADH + H+ (R04198, EC 1.17.1.8). Catalysed by 4-hydroxy-tetrahydrodipicolinate reductase: dapB (PH603_02400). Alternatively: 2,3,4,5-Tetrahydrodipicolinate + NADP+ + H2O <=> (2S,4S)-4-Hydroxy-2,3,4,5-tetrahydrodipicolinate + NADPH + H+ (R04199, EC 1.17.1.8). Catalysed by 4-hydroxy-tetrahydrodipicolinate reductase: dapB.
5) 2,3,4,5-Tetrahydrodipicolinate <=> LL-2,6-Diaminoheptanedioate. Reaction R07613. No gene is listed for this step.
6) LL-2,6-Diaminoheptanedioate <=> meso-2,6-Diaminoheptanedioate (R02735, EC 5.1.1.7). Catalysed by diaminopimelate epimerase: dapF (PH603_16000).
7) meso-2,6-Diaminoheptanedioate <=> L-Lysine. meso-2,6-Diaminoheptanedioate <=> L-Lysine + CO2 (R00451, EC 4.1.1.20). Catalysed by diaminopimelate decarboxylase: lysA (PH603_04215), lysA (PH603_05635).

Reaction sequence 13 (genes listed for only part of it)
1) Chorismate <=> 4-Hydroxybenzoate. Reaction R01302. No gene is listed for this step.
2) 4-Hydroxybenzoate + all-trans-Polyprenyl diphosphate <=> 4-Hydroxy-3-polyprenylbenzoate. all-trans-Polyprenyl diphosphate + 4-Hydroxybenzoate <=> 4-Hydroxy-3-polyprenylbenzoate + Diphosphate (R05000, EC 2.5.1.39). Catalysed by 4-hydroxybenzoate polyprenyltransferase: ubiA (PH603_14100).
3) 4-Hydroxy-3-polyprenylbenzoate <=> 2-Polyprenylphenol. 2-Polyprenylphenol + CO2 <=> 4-Hydroxy-3-polyprenylbenzoate (R04985, EC 4.1.1.98). Catalysed by 4-hydroxy-3-polyprenylbenzoate decarboxylase: PH603_14860; flavin prenyltransferase: PH603_15345.
4) 2-Polyprenylphenol <=> 2-Polyprenyl-6-hydroxyphenol. Reaction R08768. No gene is listed for this step.
5) 2-Polyprenyl-6-hydroxyphenol <=> 2-Polyprenyl-6-methoxyphenol. 2-Polyprenyl-6-hydroxyphenol + S-Adenosyl-L-methionine <=> 2-Polyprenyl-6-methoxyphenol + S-Adenosyl-L-homocysteine (R08769, EC 2.1.1.222). Catalysed by 2-polyprenyl-6-hydroxyphenyl methylase / 3-demethylubiquinone-9 3-methyltransferase: ubiG (PH603_00085).
6) 2-Polyprenyl-6-methoxyphenol <=> 2-Methoxy-6-all-trans-polyprenyl-1,4-benzoquinol. 2-Polyprenyl-6-methoxyphenol + Oxygen <=> 2-Methoxy-6-all-trans-polyprenyl-1,4-benzoquinol + H2O (R12658, EC 1.14.13.-). Catalysed by 2-octaprenyl-6-methoxyphenol hydroxylase: PH603_02420.
7) 2-Methoxy-6-all-trans-polyprenyl-1,4-benzoquinol <=> 5-Methoxy-2-methyl-3-(all-trans-polyprenyl)benzene-1,4-diol. S-Adenosyl-L-methionine + 2-Methoxy-6-all-trans-polyprenyl-1,4-benzoquinol <=> S-Adenosyl-L-homocysteine + 5-Methoxy-2-methyl-3-(all-trans-polyprenyl)benzene-1,4-diol (R09737, EC 2.1.1.201). Catalysed by demethylmenaquinone methyltransferase / 2-methoxy-6-polyprenyl-1,4-benzoquinol methylase: ubiE (PH603_01170).
8) 5-Methoxy-2-methyl-3-(all-trans-polyprenyl)benzene-1,4-diol <=> 3-Demethylubiquinol. 5-Methoxy-2-methyl-3-(all-trans-polyprenyl)benzene-1,4-diol + Reduced acceptor + Oxygen <=> 3-Demethylubiquinol + Acceptor + H2O (R12067, EC 1.14.99.60). Catalysed by 3-demethoxyubiquinol 3-hydroxylase: PH603_04280.
9) 3-Demethylubiquinol <=> Ubiquinol. S-Adenosyl-L-methionine + 3-Demethylubiquinol <=> S-Adenosyl-L-homocysteine + Ubiquinol (R12657, EC 2.1.1.64). Catalysed by 2-polyprenyl-6-hydroxyphenyl methylase / 3-demethylubiquinone-9 3-methyltransferase: ubiG.

Reaction sequence 14 (genes listed for only part of it)
1) Chorismate <=> 4-Hydroxybenzoate. Reaction R01302. No gene is listed for this step.
2) 4-Hydroxybenzoate + all-trans-Polyprenyl diphosphate <=> 4-Hydroxy-3-polyprenylbenzoate. Reaction R05000 (ubiA), as in step 2 of reaction sequence 13.
3) 4-Hydroxy-3-polyprenylbenzoate <=> 2-Polyprenylphenol. Reaction R04985 (PH603_14860, PH603_15345), as in step 3 of reaction sequence 13.
4) 2-Polyprenylphenol <=> 2-Polyprenyl-6-hydroxyphenol. 2-Polyprenylphenol + Prephenate + Acceptor <=> 2-Polyprenyl-6-hydroxyphenol + Phenylpyruvate + CO2 + Reduced acceptor (R13439, EC 1.97.1.15). Catalysed by 2-(all-trans-polyprenyl)phenol 6-hydroxylase (prephenate) UbiU: PH603_07220; 2-(all-trans-polyprenyl)phenol 6-hydroxylase (prephenate) UbiV: PH603_07225.
5) 2-Polyprenyl-6-hydroxyphenol <=> 2-Polyprenyl-6-methoxyphenol. Reaction R08769 (ubiG), as in step 5 of reaction sequence 13.
6) 2-Polyprenyl-6-methoxyphenol <=> 2-Methoxy-6-all-trans-polyprenyl-1,4-benzoquinol. 2-Polyprenyl-6-methoxyphenol + Prephenate + Acceptor <=> 2-Methoxy-6-all-trans-polyprenyl-1,4-benzoquinol + Phenylpyruvate + CO2 + Reduced acceptor (R13440, EC 1.97.1.15). Catalysed by 2-(all-trans-polyprenyl)phenol 6-hydroxylase (prephenate) UbiU: PH603_07220; 2-(all-trans-polyprenyl)phenol 6-hydroxylase (prephenate) UbiV: PH603_07225.
7) 2-Methoxy-6-all-trans-polyprenyl-1,4-benzoquinol <=> 5-Methoxy-2-methyl-3-(all-trans-polyprenyl)benzene-1,4-diol. Reaction R09737 (ubiE), as in step 7 of reaction sequence 13.
8) 5-Methoxy-2-methyl-3-(all-trans-polyprenyl)benzene-1,4-diol <=> 3-Demethylubiquinol. 5-Methoxy-2-methyl-3-(all-trans-polyprenyl)benzene-1,4-diol + Prephenate + Acceptor <=> 3-Demethylubiquinol + Phenylpyruvate + CO2 + Reduced acceptor (R13441, EC 1.97.1.15). Catalysed by 2-(all-trans-polyprenyl)phenol 6-hydroxylase (prephenate) UbiU: PH603_07220; 2-(all-trans-polyprenyl)phenol 6-hydroxylase (prephenate) UbiV: PH603_07225.
9) 3-Demethylubiquinol <=> Ubiquinol. Reaction R12657 (ubiG), as in step 9 of reaction sequence 13.

Reaction sequence 15 (genes listed for only part of it)
1) L-Glutamyl-tRNA(Glu) <=> (S)-4-Amino-5-oxopentanoate. Reaction R04109. No gene is listed for this step.
2) (S)-4-Amino-5-oxopentanoate <=> 5-Aminolevulinate. Reaction R02272. No gene is listed for this step.
3) 5-Aminolevulinate <=> Porphobilinogen. Reaction R00036 (hemB), as in step 4 of reaction sequence 10.
4) Porphobilinogen <=> Hydroxymethylbilane. Reaction R00084 (hemC), as in step 5 of reaction sequence 10.
5) Hydroxymethylbilane <=> Uroporphyrinogen III. Reaction R03165 (PH603_03245), as in step 6 of reaction sequence 10.
6) Uroporphyrinogen III <=> Precorrin 2. 2 S-Adenosyl-L-methionine + Uroporphyrinogen III <=> 2 S-Adenosyl-L-homocysteine + Precorrin 2 (R03194, EC 2.1.1.107). Catalysed by uroporphyrin-III C-methyltransferase / precorrin-2 dehydrogenase / sirohydrochlorin ferrochelatase: cysG (PH603_04530), cysG (PH603_12545).
7) Precorrin 2 <=> Sirohydrochlorin. Precorrin 2 + NAD+ <=> Sirohydrochlorin + NADH + H+ (R03947, EC 1.3.1.76). Catalysed by uroporphyrin-III C-methyltransferase / precorrin-2 dehydrogenase / sirohydrochlorin ferrochelatase: cysG.
8) Sirohydrochlorin <=> Siroheme. Siroheme + 2 H+ <=> Fe2+ + Sirohydrochlorin (R02864, EC 4.99.1.4). Catalysed by uroporphyrin-III C-methyltransferase / precorrin-2 dehydrogenase / sirohydrochlorin ferrochelatase: cysG.

Reaction sequence 16 (genes listed for only part of it)
1) Ammonia <=> L-Glutamine. ATP + L-Glutamate + Ammonia <=> ADP + Orthophosphate + L-Glutamine (R00253, EC 6.3.1.2). Catalysed by glutamine synthetase: PH603_02965, glnA (PH603_08440), PH603_11175, PH603_11195, PH603_14910.
2) L-Glutamine <=> Carbamoyl phosphate. 2 ATP + L-Glutamine + HCO3- + H2O <=> 2 ADP + Orthophosphate + L-Glutamate + Carbamoyl phosphate (R00575, EC 6.3.5.5). Catalysed by carbamoyl-phosphate synthase large subunit: carB (PH603_05440), PH603_10980; carbamoyl-phosphate synthase small subunit: carA (PH603_05445).
3) Carbamoyl phosphate <=> L-Citrulline. Carbamoyl phosphate + L-Ornithine <=> Orthophosphate + L-Citrulline (R01398, EC 2.1.3.3). Catalysed by ornithine carbamoyltransferase: argF (PH603_03345).
4) L-Citrulline <=> N-(L-Arginino)succinate. ATP + L-Citrulline + L-Aspartate <=> AMP + Diphosphate + N-(L-Arginino)succinate (R01954, EC 6.3.4.5). Catalysed by argininosuccinate synthase: PH603_01555.
5) N-(L-Arginino)succinate <=> L-Arginine. N-(L-Arginino)succinate <=> Fumarate + L-Arginine (R01086, EC 4.3.2.1). Catalysed by argininosuccinate lyase: argH (PH603_04225).
6) L-Arginine <=> CO2 + Ammonia. Reaction R13308. No gene is listed for this step.

Reaction sequence 17 (genes listed for only part of it)
1) L-Valine <=> 3-Methyl-2-oxobutanoic acid. Reaction R01214 (PH603_13720), as in step 5 of reaction sequence 1.
2) 3-Methyl-2-oxobutanoic acid <=> 2-Dehydropantoate. 5,10-Methylenetetrahydrofolate + 3-Methyl-2-oxobutanoic acid + H2O <=> Tetrahydrofolate + 2-Dehydropantoate (R01226, EC 2.1.2.11). Catalysed by 3-methyl-2-oxobutanoate hydroxymethyltransferase: panB (PH603_09725).
3) 2-Dehydropantoate <=> (R)-Pantoate. Reaction R02472. No gene is listed for this step.
4) New starting compound: L-Aspartate <=> beta-Alanine. L-Aspartate <=> beta-Alanine + CO2 (R00489, EC 4.1.1.11). Catalysed by aspartate 1-decarboxylase: PH603_11370.
5) (R)-Pantoate + beta-Alanine <=> Pantothenate. ATP + (R)-Pantoate + beta-Alanine <=> AMP + Diphosphate + Pantothenate (R02473, EC 6.3.2.1). Catalysed by pantoate--beta-alanine ligase: panC (PH603_07945).

Reaction sequence 18
1) Chorismate <=> Prephenate (R01715, EC 5.4.99.5). Catalysed by chorismate mutase: PH603_14755.
2) Prephenate <=> Phenylpyruvate. Prephenate <=> Phenylpyruvate + H2O + CO2 (R01373, EC 4.2.1.51). Catalysed by prephenate dehydratase: PH603_01205.
3) Phenylpyruvate <=> L-Phenylalanine. L-Phenylalanine + 2-Oxoglutarate <=> Phenylpyruvate + L-Glutamate (R00694, EC 2.6.1.1, 2.6.1.9). Catalysed by aspartate aminotransferase: PH603_11705; histidinol-phosphate aminotransferase: hisC.

Reaction sequence 19 (genes listed for only part of it)
1) Dimethylallyl diphosphate + Isopentenyl diphosphate <=> Geranyl diphosphate. Dimethylallyl diphosphate + Isopentenyl diphosphate <=> Diphosphate + Geranyl diphosphate (R01658, EC 2.5.1.1). Catalysed by farnesyl diphosphate synthase: PH603_08790.
2) Geranyl diphosphate + Isopentenyl diphosphate <=> trans,trans-Farnesyl diphosphate. Geranyl diphosphate + Isopentenyl diphosphate <=> Diphosphate + trans,trans-Farnesyl diphosphate (R02003, EC 2.5.1.10). Catalysed by farnesyl diphosphate synthase: PH603_08790.
3) trans,trans-Farnesyl diphosphate + Isopentenyl diphosphate <=> Geranylgeranyl diphosphate. Reaction R02061. No gene is listed for this step.

Further reactions
* 3-Oxo-OPC8-CoA <=> OPC6-CoA. OPC6-CoA + Acetyl-CoA <=> CoA + 3-Oxo-OPC8-CoA (R07891, EC 2.3.1.16). Catalysed by acetyl-CoA acyltransferase: PH603_08915.
* 3-Oxo-OPC6-CoA <=> OPC4-CoA. OPC4-CoA + Acetyl-CoA <=> CoA + 3-Oxo-OPC6-CoA (R07895, EC 2.3.1.16). Catalysed by acetyl-CoA acyltransferase: PH603_08915.
* 3-Oxo-OPC4-CoA <=> (+)-7-Isojasmonic acid CoA. (+)-7-Isojasmonic acid CoA + Acetyl-CoA <=> CoA + 3-Oxo-OPC4-CoA (R07899, EC 2.3.1.16). Catalysed by acetyl-CoA acyltransferase: PH603_08915.
* Geranylgeranyl diphosphate <=> Prephytoene diphosphate. 2 Geranylgeranyl diphosphate <=> Diphosphate + Prephytoene diphosphate (R02065, EC 2.5.1.32). Catalysed by 15-cis-phytoene synthase: PH603_09860.
* Prephytoene diphosphate <=> 15-cis-Phytoene. Prephytoene diphosphate <=> Diphosphate + 15-cis-Phytoene (R04218, EC 2.5.1.32). Catalysed by 15-cis-phytoene synthase: PH603_09860.
* Acetyl-CoA <=> Acetoacetyl-CoA. 2 Acetyl-CoA <=> CoA + Acetoacetyl-CoA (R00238, EC 2.3.1.16, 2.3.1.9). Catalysed by acetyl-CoA C-acetyltransferase: PH603_03835, PH603_08915, PH603_09375.
* trans-Anhydromevalonate 5-phosphate <=> Isopentenyl phosphate. trans-Anhydromevalonate 5-phosphate <=> Isopentenyl phosphate + CO2 (R12895, EC 4.1.1.126). Catalysed by flavin prenyltransferase: PH603_15345.
* 2-Phosphoglycolate <=> Glycolate. 2-Phosphoglycolate + H2O <=> Glycolate + Orthophosphate (R01334, EC 3.1.3.18). Catalysed by phosphoglycolate phosphatase: PH603_07825, gph (PH603_10715).
* Glycine <=> L-Serine. 5,10-Methylenetetrahydrofolate + Glycine + H2O <=> Tetrahydrofolate + L-Serine (R00945, EC 2.1.2.1). Catalysed by glycine hydroxymethyltransferase: PH603_10650.
* Hydroxypyruvate <=> D-Glycerate. D-Glycerate + NAD+ <=> Hydroxypyruvate + NADH + H+ (R01388, EC 1.1.1.26, 1.1.1.81). Catalysed by glyoxylate reductase: PH603_00435; glyoxylate/hydroxypyruvate reductase: PH603_06800.
* Hydroxypyruvate <=> D-Glycerate. D-Glycerate + NADP+ <=> Hydroxypyruvate + NADPH + H+ (R01392, EC 1.1.1.79, 1.1.1.81). Catalysed by glyoxylate/hydroxypyruvate reductase: PH603_06800.
* Glycine <=> Ammonia. Glycine + Tetrahydrofolate + NAD+ <=> 5,10-Methylenetetrahydrofolate + Ammonia + CO2 + NADH + H+ (R01221, EC 1.4.1.27). Catalysed by glycine cleavage system P protein (glycine dehydrogenase) subunit 1: gcvPA (PH603_13850); glycine cleavage system P protein (glycine dehydrogenase) subunit 2: gcvPB (PH603_13845); dihydrolipoyl dehydrogenase: lpdA (PH603_10350), lpdA (PH603_15830); glycine cleavage system T protein (aminomethyltransferase): gcvT (PH603_13860); glycine cleavage system H protein: gcvH (PH603_13855).
* Demethylmenaquinol <=> Menaquinol. Demethylmenaquinol + S-Adenosyl-L-methionine <=> Menaquinol + S-Adenosyl-L-homocysteine (R09736, EC 2.1.1.163). Catalysed by demethylmenaquinone methyltransferase / 2-methoxy-6-polyprenyl-1,4-benzoquinol methylase: ubiE.
* D-Fructose 6-phosphate <=> D-Mannose 6-phosphate. D-Mannose 6-phosphate <=> D-Fructose 6-phosphate (R00772, EC 5.3.1.8). Catalysed by mannose-1-phosphate guanylyltransferase / mannose-6-phosphate isomerase: PH603_05100.
* D-Mannose 6-phosphate <=> D-Mannose 1-phosphate (R01818, EC 5.4.2.8). Catalysed by phosphomannomutase: PH603_07965.
* D-Mannose 1-phosphate <=> GDP-mannose. GTP + D-Mannose 1-phosphate <=> Diphosphate + GDP-mannose (R00885, EC 2.7.7.13). Catalysed by mannose-1-phosphate guanylyltransferase / mannose-6-phosphate isomerase: PH603_05100.
* GDP-mannose <=> GDP-L-galactose (R00889, EC 5.1.3.18). Catalysed by GDP-D-mannose 3', 5'-epimerase: PH603_10945.
* Glycine <=> 5-Aminolevulinate. Succinyl-CoA + Glycine <=> 5-Aminolevulinate + CoA + CO2 (R00830, EC 2.3.1.37). Catalysed by 5-aminolevulinate synthase: hemA (PH603_10670).
* Anthraniloyl-CoA <=> 2-Methylquinolin-4-ol. Anthraniloyl-CoA + 2 Malonyl-CoA <=> 2-Methylquinolin-4-ol + 3 CO2 + 3 CoA (R12049, EC 2.3.1.-). Catalysed by acyl carrier protein: PH603_09590.
* Indoleglycerol phosphate <=> Indole. Indoleglycerol phosphate <=> Indole + D-Glyceraldehyde 3-phosphate (R02340, EC 4.2.1.20). Catalysed by tryptophan synthase alpha chain: trpA; tryptophan synthase beta chain: trpB.
* L-Methionine <=> S-Adenosyl-L-methionine. Orthophosphate + Diphosphate + S-Adenosyl-L-methionine <=> ATP + L-Methionine + H2O (R00177, EC 2.5.1.6). Catalysed by S-adenosylmethionine synthetase: metK (PH603_00255).
* L-Tryptophan <=> Tryptamine. L-Tryptophan <=> Tryptamine + CO2 (R00685, EC 4.1.1.105, 4.1.1.28). Catalysed by aromatic-L-amino-acid/L-tryptophan decarboxylase: PH603_16065.
* L-Tryptophan <=> 7-Chloro-L-tryptophan. L-Tryptophan + FADH2 + Cl- + Oxygen + H+ <=> 7-Chloro-L-tryptophan + FAD + 2 H2O (R09570, EC 1.14.19.9). Catalysed by tryptophan 7-halogenase: PH603_00690, PH603_01310, PH603_02810, PH603_06040, PH603_13095, PH603_13100, PH603_16220.
* L-Serine <=> O-Acetyl-L-serine. L-Serine + Acetyl-CoA <=> O-Acetyl-L-serine + CoA (R00586, EC 2.3.1.30). Catalysed by serine O-acetyltransferase: PH603_00860.
* dTDP-4-oxo-6-deoxy-D-glucose <=> dTDP-3,4-dioxo-2,6-dideoxy-D-glucose. dTDP-4-oxo-6-deoxy-D-glucose <=> dTDP-3,4-dioxo-2,6-dideoxy-D-glucose + H2O (R05518, EC 4.2.1.159). Catalysed by dTDP-4-dehydro-6-deoxy-alpha-D-glucopyranose 2,3-dehydratase: PH603_08930.
* L-Arogenate <=> L-Tyrosine. L-Arogenate + NAD+ <=> L-Tyrosine + CO2 + NADH + H+ (R00732, EC 1.3.1.43). Catalysed by cyclohexadieny/prephenate dehydrogenase: PH603_04180.
* L-Arogenate <=> L-Phenylalanine. L-Arogenate <=> L-Phenylalanine + H2O + CO2 (R00691, EC 4.2.1.51). Catalysed by prephenate dehydratase: PH603_01205.

The pathway described above: Biosynthesis of secondary metabolites - Gimibacter soli
KEGG pathway gso01110
Class: Pathway map
